Cardiolipin Biosynthesis CL(20:4(5Z,8Z,11Z,14Z)/20:4(5Z,8Z,11Z,14Z)/22:5(4Z,7Z,10Z,13Z,16Z)/20:3(11Z,14Z,17Z)) (SMP0336392)

Organism: Mus musculus
Category: Metabolite Pathway / Metabolic

Summary:
Cardiolipin (CL) is an important component of the inner mitochondrial membrane where it constitutes about 20% of the total lipid composition. It is essential for the optimal function of numerous enzymes that are involved in mitochondrial energy metabolism (Wikipedia). Cardiolipin biosynthesis occurs mainly in the mitochondria, but there also exists an alternative synthesis route for CDP-diacylglycerol that takes place in the endoplasmic reticulum. This second route may supplement this pathway. All membrane-localized enzymes are coloured dark green in the image. First, dihydroxyacetone phosphate (or glycerone phosphate) from glycolysis is used by the cytosolic enzyme glycerol-3-phosphate dehydrogenase [NAD(+)] to synthesize sn-glycerol 3-phosphate. Second, the mitochondrial outer membrane enzyme glycerol-3-phosphate acyltransferase esterifies an acyl-group to the sn-1 position of sn-glycerol 3-phosphate to form 1-acyl-sn-glycerol 3-phosphate (lysophosphatidic acid or LPA). Third, the enzyme 1-acyl-sn-glycerol-3-phosphate acyltransferase converts LPA into phosphatidic acid (PA or 1,2-diacyl-sn-glycerol 3-phosphate) by esterifying an acyl-group to the sn-2 position of the glycerol backbone. PA is then transferred to the inner mitochondrial membrane to continue cardiolipin synthesis. Fourth, magnesium-dependent phosphatidate cytidylyltransferase catalyzes the conversion of PA into CDP-diacylglycerol. Fifth, CDP-diacylglycerol--glycerol-3-phosphate 3-phosphatidyltransferase synthesizes phosphatidylglycerophosphate (PGP). Sixth, phosphatidylglycerophosphatase and protein-tyrosine phosphatase dephosphorylates PGP to form phosphatidylglycerol (PG). Last, cardiolipin synthase catalyzes the synthesis of cardiolipin by transferring a phosphatidyl group from a second CDP-diacylglycerol to PG. It requires a divalent metal cation cofactor.

References:
PMID 3027100, PMID 3755721, PMID 3015943, PMID 1721057, PMID 16682971, PMID 16141072